Exchange and demand reactions in Lactococcus garvieae Lg2
Subsystem of KBase model GCF_000269945.1, a genome-scale metabolic model of Lactococcus garvieae Lg2. It holds 95 reactions.

Boundary reactions, extracellular space, leaves the system: Gly-Gln; ARSENOBETAINE; L-Serine; Amylotriose; GLCN; BET; Gly-Cys; D-Alanine; D-Mannitol; L-methionine R-oxide; Gly-Met; Spermidine; Maltohexaose; gly-asp-L; Vitamin B12; N-Acetyl-D-glucosamine; CELB; Butyro-betaine; Gly-Phe; Ornithine; Thyminose; D-Methionine; Sorbitol; Hg2+; Sucrose; Maltose; Nitrite; Ala-His; Uracil; Ursin; Cys-Gly; L-Glutamine; Ala-Gln; Cd2+; BIOT; Cbl; L-alanylglycine; Ala-Leu; L-Methionine S-oxide; GLUM; L-Arabinose; Pb; L-Cysteine; L-Methionine; CO2; Vitamin B12r; L-Arginine; Gly-Tyr; Riboflavin; ala-L-asp-L; Gly-Leu; ala-L-glu-L; L-Lysine; gly-glu-L; met-L-ala-L; 4-Hydroxy-benzylalcohol; D-Ribose; gly-pro-L; Glycerol; Putrescine; TRHL; L-Proline; Glycine; Salicin; Dulcose; D-Mannose; L-Lactate; XAN; Nicotinamide ribonucleotide; HYXN; D-Serine; ala-L-Thr-L; crotonobetaine; gly-asn-L; D-Fructose.
Boundary reactions, extracellular space, both ways: Fe2+; Ca2+; O2; H+; Sulfate; Cl-; Mn2+; fe3; K+; Co2+; Phosphate; Cu2+; Zn2+; Mg; D-Glucose; NH3; Na+; H2O.
Boundary reactions, cytosol, leaves the system: Biomass; glycogen(n-1).